One subsystem of Vibrio natriegens (jmcamza/biotech-strains-gems), a genome-scale metabolic model of Vibrio natriegens: 11 reactions and 6 genes.
The model file names no subsystems; reactions are grouped by the subsystem or pathway that their identifiers have in BiGG, VMH, KEGG or MetaCyc, so a group may be only a fragment of its pathway.

1. Alpha amylase, EC 3.2.1.1
   Starch -> Dextrin  (extracellular space)
   Genes: WP_065303878.1

2. Aldehyde dehydrogenase  propanal  NAD
   H2O + NAD+ + Propanal -> 2 H+ + NADH + Propionate (n-C3:0)  (cytosol)
   Genes: WP_065303942.1

3. Aldehyde dehydrogenase  aminoacetaldehyde  NAD
   H2O + NAD+ + Aminoacetaldehyde -> Glycine + H+ + NADH  (cytosol)
   Genes: WP_065303942.1

4. Beta glucosidase  cellobiose, EC 3.2.1.21, 3.2.1.74
   H2O + Cellobiose -> 2 D-Glucose  (extracellular space)
   Genes: WP_065302126.1

5. Beta glucosidase  methyl alpha D glucoside, EC 3.2.1.21
   H2O + Alpha Methyl D glucoside -> D-Glucose + Methanol  (extracellular space)
   Genes: WP_065302126.1

6. Beta glucosidase, EC 3.2.1.21
   H2O + Beta Methylglucoside -> D-Glucose + Methanol  (extracellular space)
   Genes: WP_065302126.1

7. Glyoxalate carboligase, EC 4.1.1.47
   2 Glyoxylate + H+ -> CO2 + 2 Hydroxy 3 oxopropanoate  (cytosol)

8. 2 hydroxy 3 oxopropionate reductase  NAD, EC 1.1.1, 1.1.1.60
   (R)-Glycerate + NAD+ <-> H+ + NADH + 2 Hydroxy 3 oxopropanoate  (cytosol)
   Genes: WP_065303940.1

9. Inositol catabolic reactions  lumped
   ATP + 2-Inosose -> ADP + Dihydroxyacetone phosphate + 2 H+ + Malonate semialdehyde  (cytosol)

10. B phosphoglucomutase, EC 5.4.2.6
   Beta D glucose 6 phosphate <-> Beta D Glucose 1 phosphate  (cytosol)
   Genes: WP_081281046.1

11. Salicin 6 phosphate glucohydrolase, EC 3.2.1.86
   H2O + Salicin 6-phosphate -> D-Glucose 6-phosphate + 2 Hydroxymethyl phenol  (cytosol)
   Genes: WP_065303315.1

Genes: WP_065303878.1, WP_065303942.1, WP_065302126.1, WP_065303940.1, WP_081281046.1, WP_065303315.1

Subsystem: Carbohydrates and related molecules